ubiquinol-8 biosynthesis (eukaryotic) in uncultured Anaerotruncus sp.
Subsystem of 905011.0 (lanl/friendlyNets), a genome-scale metabolic model of uncultured Anaerotruncus sp.. It holds 3 reactions.
The model file names no subsystems; reactions are grouped by the subsystem or pathway that their identifiers have in BiGG, VMH, KEGG or MetaCyc, so a group may be only a fragment of its pathway.

- NADPH + O2 + H+ + 3-Octaprenyl-4-hydroxybenzoate -> 3,4-dihydroxy-5-all-trans-octaprenylbenzoate + H2O + NADP in the cytosol. RXN-9277 (EC 1.14.13.-), no gene assigned.
- S-Adenosyl-L-methionine + 3,4-dihydroxy-5-all-trans-octaprenylbenzoate -> S-Adenosyl-homocysteine + H+ + 3-(3,7,11,15,19,23-octamethyltetracosa-2,6,10,14,18,22-hexaenyl) -4-hydroxy-5-methoxy-benzoic acid in the cytosol. 3-octaprenyl-4,5-dihydroxybenzoate methyltransferase (EC 2.1.1.114), no gene assigned.
- 3-(3,7,11,15,19,23-octamethyltetracosa-2,6,10,14,18,22-hexaenyl) -4-hydroxy-5-methoxy-benzoic acid + H+ -> CO2 + 2-Octaprenyl-6-methoxyphenol in the cytosol. RXN-9283 (EC 4.1.1.-), no gene assigned.